Lactobacillus rhamnosus strain Lrh16 (Tjmoutinho/Lactobacillus): Drug metabolism - cytochrome P450
Organism: Lacticaseibacillus rhamnosus
3 reactions and 2 genes.
The model file names no subsystems; reactions are grouped by the subsystem or pathway that their identifiers have in BiGG, VMH, KEGG or MetaCyc, so a group may be only a fragment of its pathway.

1. 4-hydroxy-5-phenyltetrahydro-1,3-oxazin-2-one:NAD+ oxidoreductase, EC 1.1.1.1
   NAD + 4-Hydroxy-5-phenyltetrahydro-1,3-oxazin-2-one <=> NADH + H+ + 5-Phenyl-1,3-oxazinane-2,4-dione  (cytosol)
   Genes: 47715_._166_._peg_._2285 or 47715_._166_._peg_._459

2. alcophosphamide:NAD+ oxidoreductase, EC 1.1.1.1
   NADH + H+ + Aldophosphamide <=> NAD + Alcophosphamide  (cytosol)
   Genes: 47715_._166_._peg_._2285 or 47715_._166_._peg_._459

3. 2-phenyl-1,3-propanediol monocarbamate:NAD+ oxidoreductase, EC 1.1.1.1
   NAD + 2-Phenyl-1,3-propanediol monocarbamate <=> NADH + H+ + 3-Carbamoyl-2-phenylpropionaldehyde  (cytosol)
   Genes: 47715_._166_._peg_._2285 or 47715_._166_._peg_._459